2702.179 (emmamglass/Gardnerella_Pangenome): Reactions with no subsystem
Organism: Gardnerella vaginalis
98 reactions and 65 genes.
The model names genes by KEGG entries, such as gva:HMPREF0424_0688. These are probably homologs, not this organism's own genes.

reaction | equation | compartment | EC | gene rule | PMID
acyl-ACP:1-acyl-sn-glycerol-3-phosphate 2-O-acyltransferase | Acyl-[acyl-carrier protein] + 1-Acyl-sn-glycerol 3-phosphate <=> ACP + 1,2-diacyl-sn-glycerol 3-phosphate | cytosol | 2.3.1.51 | gva:HMPREF0424_0688 or aey:CDG81_06980 | -
glycoprotein-phosphatidylinositol phosphatidohydrolase | H2O <=> 1,2-diacyl-sn-glycerol 3-phosphate | cytosol | 3.1.4.50 | - | -
rxn41635_c | 1-octadecanoyl-sn-glycerol 3-phosphate + Stearoyl-[acyl-carrier protein] <=> (2R)-2,3-bis(octadecanoyloxy)propyl phosphate + ACP | cytosol | - | - | -
1-tetradecanoyl-sn-glycerol 3-phosphate O-acyltransferase (n-C14:0) | 1-tetradecanoyl-sn-glycerol 3-phosphate + H+ + Myristoyl-ACP <=> 1,2-ditetradecanoyl-sn-glycerol 3-phosphate + ACP | cytosol | 2.3.1.51 | - | -
glycerol-3-phosphate acyltransferase (C14:0) | Glycerol-3-phosphate + Myristoyl-ACP <=> ACP + 1-tetradecanoyl-sn-glycerol 3-phosphate | cytosol | 2.3.1.15 | - | -
Butyryl [Acyl Carrier Protein] Malonyl [Acyl Carrier Protein] C Acyltransferase Decarboxylating | 18 H+ + 15 Butyryl-ACP + 4 Malonyl-acyl-carrierprotein- <=> 4 CO2 + 4 3-Oxohexanoyl-[acp] + 15 ACP | cytosol | - | - | -
diacylglycerol kinase (n-C14:0) | ATP + 1,2-Diacyl-sn-glycerol ditetradecanoyl <=> ADP + 1,2-ditetradecanoyl-sn-glycerol 3-phosphate | cytosol | 2.7.1.107 | - | -
CDP-diacylglycerol synthetase (n-C14:0) | CTP + 1,2-ditetradecanoyl-sn-glycerol 3-phosphate <=> CDP-1,2-ditetradecanoylglycerol + PPi + H+ | cytosol | 2.7.7.41 | - | -
Phosphatidylglycerol synthase (n-C14:0) | Glycerol-3-phosphate + CDP-1,2-ditetradecanoylglycerol <=> CMP + Phosphatidylglycerophosphate ditetradecanoyl | cytosol | 2.7.8.5 | - | -
Lipid composition | 0.005 Phosphatidylglycerophosphate ditetradecanoyl + 0.005 Phosphatidylglycerophosphate dihexadecanoyl + 0.005 Diglucosyl-1,2 dimyristoylglycerol + 0.005 Phosphatidylglycerol dioctadecanoyl + 0.005 Diglucosyl-1,2 dipalmitoylglycerol + 0.005 Monoglucosyl-1,2 dipalmitoylglycerol + 0.005 Monoglucosyl-1,2 dimyristoylglycerol => Lipid | cytosol | - | - | -
Biomass Reaction | 0.4 Protein biosynthesis + 0.15 RNA transcription + 0.05 DNA replication + 0.05 Lipid + 0.2 Cofactor Pool + 20 H2O + 20 ATP => Biomass + 20 ADP + 20 Phosphate | cytosol | - | - | -
L-lysine:[tRNA(Ile2)]-cytidine34 ligase (AMP-forming) | [tRNA(Ile2)]-cytidine34 + L-Lysine + ATP <=> [tRNA(Ile2)]-lysidine34 + AMP + H2O + PPi | cytosol | 6.3.4.19 | gva:HMPREF0424_1134 | -
Pled | 2 GTP <=> cdiGMP + 2 PPi + 2 H+ | cytosol | 2.7.7.65 | bmx:BMS_2753 or pcay:FRD00_28285 or mbu:Mbur_1899 or wsu:WS0344 or gba:J421_2715 or cpaf:C6V80_04745 | -
Glucose 6-Phosphate Dehydrogenase (G6P-A) | 6-O-phosphonato-alpha-D-glucopyranose + NADP <=> NADPH + H+ + 6-phospho-D-glucono-1-5-lactone | cytosol | 1.1.1.49 | gva:HMPREF0424_0185 | -
Dolichyl-Diphosphooligosaccharide:Protein-L-Asparagine Oligopolysaccharidotransferase | Protein asparagine + Oligosaccharide-PP-Dol <=> Glycoprotein with the oligosaccharide chain attached by N-glycosyl linkage to protein L-asparagine + Dolichyl diphosphate | cytosol | 2.4.1.119, 2.4.99.18 | ndv:NDEV_0103 | -
3'(2'),5'-BISPHOSPHATE-NUCLEOTIDASE-RXN | Adenosine 3-5-bisphosphate + H2O => Phosphate + AMP | cytosol | 3.1.3.7 | kst:KSMBR1_2007 or dal:Dalk_2742 or gva:HMPREF0424_0442 | -
dTDPglucose 4-epimerase | dTDPglucose <=> dTDP-galactose | cytosol | 5.1.3.2 | gva:HMPREF0424_1119 | -
ATP:adenylylsulfate 3'-phosphotransferase | Adenylylselenate + ATP <=> 3'-Phosphoadenylylselenate + ADP + H+ | cytosol | 2.7.1.25 | abq:ABAZ39_06030 or azt:TSH58p_03810 or rpe:RPE_1761 or pcay:FRD00_13355 or rpd:RPD_1153 or pmob:HG718_01310 | -
N-Acetylmuramoyl-Ala amidohydrolase | N-Acetylmuramoyl-Ala + H2O <=> N-Acetyl-D-muramoate + L-Alanine | cytosol | 3.5.1.28 | cth:Cthe_0605 or lcu:PL11_004855 or lagl:BEN83_03485 or aur:HMPREF9243_1865 | -
Protein synthesis (B. subtilis) | 0.4928 L-Glutamate + 0.7723 Glycine + 0.5051 L-Alanine + 0.6114 L-Lysine + 0.2801 L-Aspartate + 0.3653 L-Arginine + 0.4928 L-Glutamine + 0.4091 L-Serine + 0.2145 L-Methionine + 0.1028 L-Tryptophan + 0.3329 L-Phenylalanine + 0.2097 L-Tyrosine + 0.1073 L-Cysteine + 0.6555 L-Leucine + 0.1546 L-Histidine + 0.3041 L-Proline + 0.2801 L-Asparagine + 0.5807 L-Valine + 0.3526 L-Threonine + 0.5107 L-Isoleucine <=> Protein | cytosol | - | - | -
rxn05787 | Protein <=> L-Glutamyl-tRNA-Glu | cytosol | - | - | -
L Glutamate Trna Glu Ligase Amp Forming | 33 ATP + 26 L-Glutamate + 12 tRNA-Glu <=> 22 PPi + 43 AMP + 39 H+ + 6 L-Glutamyl-tRNA-Glu | cytosol | - | - | -
Glutamyl-tRNA synthetase, mitochondrial | ATP + L-Glutamate <=> PPi + AMP + L-Glutamyl-tRNA-Glu | cytosol | - | - | -
Protein biosynthesis | 0.5 L-Alanine + 0.25 L-Arginine + 0.5 L-Asparagine + 0.5 L-Aspartate + 0.05 L-Cysteine + 0.25 L-Glutamine + 0.5 L-Glutamate + 0.5 Glycine + 0.05 L-Histidine + 0.5 L-Isoleucine + 0.5 L-Leucine + 0.5 L-Lysine + 0.25 L-Methionine + 0.5 L-Phenylalanine + 0.25 L-Proline + 0.5 L-Serine + 0.5 L-Threonine + 0.05 L-Tryptophan + 0.25 L-Tyrosine + 0.5 L-Valine + H2O + 20 ATP => Protein biosynthesis + 20 ADP + 20 Phosphate | cytosol | - | - | -
Monocarboxylic acid amide amidohydrolase | Monocarboxylic acid amide + H2O <=> Carboxylic acid + NH3 | cytosol | 3.5.1.4 | vei:Veis_0353 or lagg:B0E33_10030 | -
Atp R Mevalonate 5 Phosphotransferase | 2 Mevalonic acid + 9 ATP => 9 5-phosphomevalonate + 9 ADP + 11 H+ | cytosol | - | gva:HMPREF0424_0312 | -
R05617_c | 14 Farnesylfarnesylgeraniol + 37 1-4-Dihydroxy-2-naphthoate <=> 47 2dmmq7 + 27 CO2 + 14 PPi + 135 H+ | cytosol | - | gva:HMPREF0424_0615 | -
Starch Synthase | ADPglucose <=> ADP + Amylose | cytosol | 2.4.1.21 | mzi:HWN40_06670 | -
1,4-alpha-glucan branching enzyme / starch branching enzyme class II (SBE2-1) | 2 Amylose <=> Starch | cytosol | 2.4.1.18 | gva:HMPREF0424_0597 | -
[matodextrin has been excluded, C unbalanced]beta-amylase (BMY1) / 1,4-alpha-D-glucan maltohydrolase | Starch + H2O <=> Maltose | cytosol | 3.2.1.2 | lfb:C1X05_08485 or gva:HMPREF0424_0609 or gva:HMPREF0424_1294 or gva:HMPREF0424_1313 | -
Alpha-Amylase, Amy3, Putative / 1,4-Alpha-D-Glucan Glucanohydrolase, Putative | Starch <=> Dextrin | cytosol | 3.2.1.1 | lfb:C1X05_08485 or gva:HMPREF0424_0609 or gva:HMPREF0424_1294 | -
Isomaltase | 2 H2O + Dextrin <=> 2 ALPHA-D-GLUCOSE | cytosol | 3.2.1.10 | gva:HMPREF0424_1332 | -
R06199 | H2O + Dextrin <=> ALPHA-D-GLUCOSE | cytosol | 3.2.1.10, 3.2.1.3 | gva:HMPREF0424_1332 | -
ADP Glucose Pyrophosphorylase | 50 ATP + 50 Glucose-1-phosphate <=> 50 ADP + 50 PPi + Starch | cytosol | 2.7.7.27 | - | -
Atp:L-Selenomethione S-Adenosyltransferase | Selenomethionine + H2O + ATP <=> Se-Adenosylselenomethionine + Phosphate + PPi + H+ | cytosol | 2.5.1.6 | gva:HMPREF0424_0913 or geq:CG018_04705 | -
Cyanoglycoside glucohydrolase | Cyanoglycoside + H2O <=> Cyanohydrin + D-Glucose | cytosol | 3.2.1.21 | noa:BKM31_32915 or now:GBF35_11770 | -
B-Galactosidase | Galactose + D-Glucose => LACT + H2O | cytosol | 3.2.1.108, 3.2.1.23 | nao:Y958_30200 or bbf:BBB_0459 | -
(S)-2-Aceto-2-hydroxybutanoate pyruvate-lyase (carboxylating) | 2-Oxobutyrate + 2-Hydroxyethyl-ThPP <=> 2-Aceto-2-hydroxybutanoate + TPP | cytosol | 2.2.1.6 | gva:HMPREF0424_1043 | -
(S)-2-Acetolactate pyruvate-lyase (carboxylating) | 2-Hydroxyethyl-ThPP + Pyruvate <=> (2S)-2-hydroxy-2-methyl-3-oxobutanoate + TPP | cytosol | 2.2.1.6 | gva:HMPREF0424_1043 | -
2-Acetolactate pyruvate-lyase (carboxylating) | Pyruvate + 2-Hydroxyethyl-ThPP <=> TPP + ALCTT | cytosol | 2.2.1.6 | gva:HMPREF0424_1043 | -
O3-Acetyl-L-serine acetate-lyase (adding hydrogen sulfide) | H2S2O3 + O-Acetyl-L-serine + trdrd <=> Acetate + Sulfite + L-Cysteine + H+ + trdox | cytosol | 2.5.1.47, 2.5.1.49 | gva:HMPREF0424_0549 or pfla:Pflav_073950 or gva:HMPREF0424_0640 | -
RXN-1408 | Acetate + indol => 2 H+ + Indoleacetate | cytosol | - | - | -
biotin-synthase--ala-L-producing | Dethiobiotin + 2 S-Adenosyl-L-methionine + L-Cysteine => L-Alanine + 2 L-Methionine + BIOT + 2 Deoxyadenosine | cytosol | - | - | -
Cofactor Pool | 0.005 Mn2+ + 0.005 Na+ + 0.005 Ca2+ + 0.005 Fe2+ + 0.005 K+ + 0.005 BIOT + 0.005 PAN + 0.005 Pyridoxol + 0.005 Folate + 0.005 Nicotinamide + 0.005 ABEE + 0.005 Riboflavin + 0.005 Thiamin + 0.005 Co2+ + 0.005 Mg + 0.005 Cl- + 0.005 Acetyl-CoA + 0.0005 CoA + 0.0005 FAD + 0.005 NAD + 0.005 NADH + 0.005 NADP + 0.005 NADPH + 0.005 ATP + 0.005 ADP + 0.5 Phosphate + 0.005 PPi + 0.005 GTP + 0.005 GDP => Cofactor Pool | cytosol | - | - | -
biotin synthase (ala-L producing) | L-Cysteine + Dethiobiotin => L-Alanine + 2 H+ + BIOT | cytosol | - | - | -
ATP:N-acetyl-D-glucosamine 1-phosphotransferase | ATP + N-Acetyl-beta-D-glucosamine <=> 2-acetamido-2-deoxy-1-O-phosphonato-alpha-D-glucopyranose + ADP + H+ | cytosol | 2.7.1.162 | mro:MROS_1678 | -
tRNA-guanine:queuine tRNA-ribosyltransferase | tRNA guanine + Base Q <=> tRNA queuine + Guanine | cytosol | 2.4.2.29 | gva:HMPREF0424_1343 | -
tRNA uridine 5-carboxymethylaminomethyl modification | tRNA containing s2U + Glycine + 5-Formyltetrahydrofolate + AH2 <=> tRNA containing cnm5s2U + H2O + Tetrahydrofolate + A | cytosol | - | drm:Dred_3324 or xph:XppCFBP6546_11865 | -
(Deoxyribonucleotide)n:5'-phospho-(deoxyribonucleotide)m ligase (AMP-forming, NMN-forming) | DNA 5'-phosphate + NAD <=> DNA + AMP + Nicotinamide ribonucleotide | cytosol | 6.5.1.2 | rum:CK1_05510 or gva:HMPREF0424_0781 | -
(Deoxyribonucleotide)n:5'-phospho-(deoxyribonucleotide)m ligase (AMP-forming) | DNA 5'-phosphate + ATP <=> PPi + AMP + DNA | cytosol | 6.5.1.1 | pek:FFJ24_021275 | -
Cellulose Synthase (Udp-Forming) | UDP-glucose <=> Cellulose + UDP | cytosol | 2.4.1.12 | kpr:KPR_5020 | -
Os03g0599800 protein | UDP-L-arabinofuranose <=> UDP-L-arabinose | cytosol | 5.4.99.30 | lacy:A4V08_23345 or gva:HMPREF0424_1179 | -
biotin carboxylase | ATP + H2CO3 + Holo-[carboxylase] <=> Carboxybiotin-carboxyl-carrier protein + ADP + Phosphate + H+ | cytosol | 6.3.4.14 | gva:HMPREF0424_1199 | -
CTP,CTP,ATP:tRNA cytidylyl,cytidylyl,adenylyltransferase | tRNA precursor + ATP + 2 CTP <=> tRNA with a 3' CCA end + 3 PPi | cytosol | 2.7.7.72 | chu:CHU_2535 | -
ATP:tRNA adenylyltransferase | tRNA with a 3' CC + ATP <=> PPi + H+ + tRNA with a 3' CCA end | cytosol | 2.7.7.72 | chu:CHU_2535 | -
CTP:tRNA cytidylyltransferase | CTP + tRNA precursor <=> tRNA with a 3' cytidine + PPi | cytosol | 2.7.7.72 | chu:CHU_2535 | -
CTP:tRNA cytidylyltransferase | CTP + tRNA with a 3' cytidine <=> tRNA with a 3' CC + PPi + H+ | cytosol | 2.7.7.72 | chu:CHU_2535 | -
Fructokinase | ATP + D-Fructose <=> ADP + H+ + D-fructose-6-phosphate | cytosol | 2.7.1.1, 2.7.1.4 | gva:HMPREF0424_0462 | -
Glycerophosphodiester phosphodiesterase GDE1 | H2O => Choline + Glycerol-3-phosphate | cytosol | - | - | -
Phosphatidylglycerol synthase (n-C16:0) | Glycerol-3-phosphate + CDP-1,2-dihexadecanoylglycerol <=> CMP + Phosphatidylglycerophosphate dihexadecanoyl | cytosol | 2.7.8.5 | - | -
Phosphatidylglycerol synthase (n-C18:0) | Glycerol-3-phosphate + CDP-1,2-dioctadecanoylglycerol <=> CMP + Phosphatidylglycerophosphate dioctadecanoyl | cytosol | 2.7.8.5 | - | -
phosphatidylglycerol phosphate phosphatase (n-C18:0) | Phosphatidylglycerophosphate dioctadecanoyl + H2O <=> Phosphate + H+ + Phosphatidylglycerol dioctadecanoyl | cytosol | 3.1.3.27 | - | -
cardiolipin synthase (periplasmic, n-C18:0) | 2 Phosphatidylglycerol dioctadecanoyl <=> cardiolipin tetraoctadecanoyl + Glycerol | cytosol | - | - | -
cardiolipin hydrolase (periplasm, n-C18:0) | cardiolipin tetraoctadecanoyl + H2O <=> 1,2-dioctadecanoyl-sn-glycerol 3-phosphate + Phosphatidylglycerol dioctadecanoyl | cytosol | - | - | -
stearoyl-1-acylglycerol-3-phosphate O-acyltransferase | H+ + strcoa + 1-octadecanoyl-sn-glycerol 3-phosphate <=> 1,2-dioctadecanoyl-sn-glycerol 3-phosphate + CoA | cytosol | 2.3.1.51 | - | -
Phospholipase A2 (phosphatidate, n-C18:0) (periplasm) | H2O + 1,2-dioctadecanoyl-sn-glycerol 3-phosphate <=> ocdca + 2 H+ + 1-octadecanoyl-sn-glycerol 3-phosphate | cytosol | 3.1.1.4 | - | -
choline oxidase | H2O + 2 O2 + Choline => 2 H2O2 + H+ + BET | cytosol | 1.1.3.17 | - | -
Glycine/Sarcosine/Dimethylglycine N-Methyltransferase | 3 S-Adenosyl-L-methionine + Glycine <=> BET + 3 S-Adenosyl-homocysteine + 3 H+ | cytosol | 2.1.1.162 | - | -
S-adenosyl-L-methionine:rRNA (guanine-N2-)-methyltransferase | S-Adenosyl-L-methionine + rRNA <=> rRNA containing N2-methylguanine + S-Adenosyl-homocysteine | cytosol | 2.1.1.171, 2.1.1.172, 2.1.1.173 | dsf:UWK_00711 or gva:HMPREF0424_0321 or gva:HMPREF0424_0582 or lxy:O159_26620 | -
S-Adenosyl-L-methionine:tRNA (guanine-N1-)-methyltransferase | S-Adenosyl-L-methionine + tRNA guanine <=> tRNA containing N1-methylguanine + S-Adenosyl-homocysteine + H+ | cytosol | - | gva:HMPREF0424_0323 | -
rxn06999 | Phosphatidylethanolamine <=> 1,2-Diacyl-sn-glycerol | cytosol | 2.7.-.- | - | -
myristoyl-UDP-glucosyltransferase (monoglucosyl) | 1,2-Diacyl-sn-glycerol ditetradecanoyl + UDP-glucose <=> Monoglucosyl-1,2 dimyristoylglycerol + UDP | cytosol | - | - | -
myristoyl-UDP-glucosyltransferase (diglucosyl) | UDP-glucose + Monoglucosyl-1,2 dimyristoylglycerol <=> UDP + Diglucosyl-1,2 dimyristoylglycerol | cytosol | - | - | -
Urea Amidohydrolase | 2 H2O + 2 Urea => 2 CO2 + 3 NH3 | cytosol | - | - | -
TECA4S | 30 UDP-N-acetyl-D-galactosamine + H2O + 30 UDP-glucose <=> tcam + 30 UDP + 30 H+ + 30 UMP | cytosol | - | - | -
Minor Teichoic Acid Synthesis (N=30) | 30 H2O + 30 UDP-glucose + 30 UDP-N-acetyl-D-galactosamine <=> tcam + 30 UDP + 60 H+ + 30 UMP | cytosol | - | - | -
stearoyl-CoA desaturase (n-C18:0CoA -> n-C18:1CoA) | strcoa + NADPH + O2 + 2 H+ <=> 2 H2O + NADP + Octadecenoyl-CoA | cytosol | - | - | -
Fatty acid oxidation (double bond on even num. carbon), peroxisomal | Octadecenoyl-CoA + 8 H2O + 8 NAD + NADPH + 8 O2 + 8 CoA <=> 8 NADH + NADP + 9 Acetyl-CoA + 8 H2O2 + 8 H+ | cytosol | - | - | -
Fatty acid oxidation (octadecanoate) | 8 NADH + PPi + AMP + 9 Acetyl-CoA + 9 H+ + 8 FADH2 => 8 H2O + ATP + 8 NAD + 9 CoA + 8 FAD + ocdca | cytosol | - | - | -
CDP diacylglycerol inositon 3-phosphatidyltransferase | CDP-1,2-dihexadecanoylglycerol + L-Inositol <=> 1-Phosphatidyl-myo-inositol + CMP + H+ | cytosol | - | - | -
phospholipase C | H2O + 1-Phosphatidyl-myo-inositol <=> 1,2-Diacyl-sn-glycerol dihexadecanoyl + H+ + Inositol 1-phosphate | cytosol | - | - | -
palmitoyl-UDP-glucosyltransferase (monoglucosyl) | UDP-glucose + 1,2-Diacyl-sn-glycerol dihexadecanoyl <=> UDP + Monoglucosyl-1,2 dipalmitoylglycerol | cytosol | - | - | -
palmitoyl-UDP-glucosyltransferase (diglucosyl) | Monoglucosyl-1,2 dipalmitoylglycerol + UDP-glucose <=> Diglucosyl-1,2 dipalmitoylglycerol + UDP | cytosol | - | - | -
DNA replication | dATP + 0.5 dCTP + TTP + 0.5 dGTP + 4 ATP + H2O => DNA replication + 4 ADP + 4 Phosphate + PPi | cytosol | - | - | -
RNA transcription | 0.5 CTP + 0.5 UTP + 2 ATP + 0.5 GTP + H2O => RNA transcription + 2 ADP + 2 Phosphate + PPi | cytosol | - | - | -
Dihydroxy-acid dehydratase, mitochondrial | 3-Methyl-2-oxobutanoate => 2-Oxo-3-hydroxyisovalerate | cytosol | - | - | -
rxn07060 | H2O => L-Serine | cytosol | 3.2.1.110 | - | -
L-serine:tRNASec ligase (AMP-forming) | tRNA(Sec) + ATP + L-Serine <=> L-Seryl-tRNA(Sec) + 2 ADP + PPi + AMP | cytosol | 6.1.1.11 | gva:HMPREF0424_0357 | -
Phosphatidylserine Synthase, Yeast-Specific | L-Serine + 0.01 CDP-diacylglycerol <=> CMP + H+ + 0.01 ps_BS | cytosol | - | - | -
Lysdh | NAD + L-Lysine => NADH + NH3 + 2 H+ + delta1-Piperideine-6-L-carboxylate | cytosol | 1.4.1.18 | - | -
dihydrodipicolinate reductase | delta1-Piperideine-6-L-carboxylate + NADP => NADPH + H+ + Dihydrodipicolinate | cytosol | - | - | -
DIHYDRODIPICSYN-RXN | Dihydrodipicolinate => Pyruvate + L-Aspartate4-semialdehyde | cytosol | - | - | -
rxn06477 | Cycloartenol <=> Zymosterol | cytosol | - | - | -
rxn03190 | Zymosterol + 2 CO2 => 6 NADPH + 6 O2 + 6 H+ | cytosol | 1.1.1.170, 1.1.1.270, 1.14.13.72 | - | -
acyl-CoA:malonyl-CoA C-acyltransferase (decarboxylating, oxoacyl- | Dihydromonacolin L => 11 NADPH + S-Adenosyl-L-methionine + Acetyl-CoA + 10 H+ + 8 Malonyl-CoA | cytosol | 2.3.1.161 | - | -
rxn40941_c | ATP + L-Glutamate + Histamine => ADP + Phosphate + H+ | cytosol | 6.3.2.18 | - | -
rxn41785_c | NAD + 2 Formate + 2 Oxidized-ferredoxins <=> NADH + 2 CO2 + H+ + 2 Reduced-ferredoxins | cytosol | 1.17.1.11 | - | -
rxn41598_c | 40 H2O + 40 ATP + N2 + 12 Reduced-ferredoxins <=> 40 ADP + 40 Phosphate + 2 NH3 + 26 H+ + 3 H2 + 12 Oxidized-ferredoxins | cytosol | 1.18.6.2 | - | -

Genes: gva:HMPREF0424_0688, aey:CDG81_06980, lfb:C1X05_08485, gva:HMPREF0424_0609, gva:HMPREF0424_1294, gva:HMPREF0424_1313, gva:HMPREF0424_1134, dsf:UWK_00711, gva:HMPREF0424_0321, gva:HMPREF0424_0582, lxy:O159_26620, bmx:BMS_2753, pcay:FRD00_28285, mbu:Mbur_1899, wsu:WS0344, gba:J421_2715, cpaf:C6V80_04745, gva:HMPREF0424_0185, ndv:NDEV_0103, kst:KSMBR1_2007, dal:Dalk_2742, gva:HMPREF0424_0442, gva:HMPREF0424_1119, abq:ABAZ39_06030, azt:TSH58p_03810, rpe:RPE_1761, pcay:FRD00_13355, rpd:RPD_1153, pmob:HG718_01310, cth:Cthe_0605, lcu:PL11_004855, lagl:BEN83_03485, aur:HMPREF9243_1865, vei:Veis_0353, lagg:B0E33_10030, gva:HMPREF0424_0312, gva:HMPREF0424_0597, gva:HMPREF0424_0615, mzi:HWN40_06670, gva:HMPREF0424_0913, geq:CG018_04705, noa:BKM31_32915, now:GBF35_11770, gva:HMPREF0424_1043, gva:HMPREF0424_0549, pfla:Pflav_073950, gva:HMPREF0424_0640, gva:HMPREF0424_0357, gva:HMPREF0424_1332, mro:MROS_1678, gva:HMPREF0424_1343, drm:Dred_3324, xph:XppCFBP6546_11865, nao:Y958_30200, bbf:BBB_0459, rum:CK1_05510, gva:HMPREF0424_0781, kpr:KPR_5020, lacy:A4V08_23345, gva:HMPREF0424_1179, pek:FFJ24_021275, gva:HMPREF0424_1199, chu:CHU_2535, gva:HMPREF0424_0323, gva:HMPREF0424_0462